Pathway: Sulfur metabolism - Prosthecochloris sp. HL-130-GSB
KEGG pathway prs00920
Organism: Prosthecochloris sp. HL-130-GSB (Prokaryotes > Bacteria > Chlorobiota > Prosthecochloris)
Derived from the reference map by orthology, which does not show that the pathway is active here.
Class: Metabolism > Energy metabolism

Reactions:
  Sulfite <=> Protein-trisulfide. Protein-trisulfide + NAD+ + 3 H2O <=> Protein dithiol + Sulfite + NADH + H+ (R00861, EC 1.8.1.22). Catalysed by dissimilatory sulfite reductase alpha subunit: B9H02_00140; dissimilatory sulfite reductase flavoprotein subunit: B9H02_00150.
  Protein-trisulfide <=> Hydrogen sulfide. Hydrogen sulfide + Protein dithiol + 2 p-Benzoquinone <=> Protein-trisulfide + 2 Hydroquinone (R13227, EC 1.8.5.10). Catalysed by [DsrC]-trisulfide reductase subunit M: B9H02_00180; [DsrC]-trisulfide reductase subunit K: B9H02_00185; [DsrC]-trisulfide reductase subunit J: B9H02_00190; [DsrC]-trisulfide reductase subunit O: B9H02_00195; [DsrC]-trisulfide reductase subunit P: B9H02_00200.
  L-Serine => O-Acetyl-L-serine. L-Serine + Acetyl-CoA <=> O-Acetyl-L-serine + CoA (R00586, EC 2.3.1.30). Catalysed by serine O-acetyltransferase: B9H02_03950.
  Thiosulfate => Tetrathionate. 2 Thiosulfate + Decylubiquinone <=> Tetrathionate + Decylubiquinol (R07177, EC 1.8.5.2). Catalysed by thiosulfate dehydrogenase (quinone) large subunit: B9H02_05690.
  Thiosulfate => Sulfate. Thiosulfate + 5 H2O + 8 Ferricytochrome c <=> 2 Sulfate + 8 Ferrocytochrome c + 10 H+ (R10151). Catalysed by sulfur-oxidizing protein SoxY: B9H02_00040; sulfur-oxidizing protein SoxZ: B9H02_00045.
  Hydrogen sulfide => Sulfur. Hydrogen sulfide + 2 Ferricytochrome c <=> Sulfur + 2 Ferrocytochrome c + 2 H+ (R09499, EC 1.8.2.3). Catalysed by sulfide dehydrogenase [flavocytochrome c] flavoprotein chain: B9H02_00055; cytochrome subunit of sulfide dehydrogenase: B9H02_00050.
  3'-Phosphoadenylyl sulfate => Adenylyl sulfate. 3'-Phosphoadenylyl sulfate + H2O <=> Adenylyl sulfate + Orthophosphate (R00508, EC 3.1.3.7). Catalysed by 3'(2'), 5'-bisphosphate nucleotidase: B9H02_02970; bifunctional oligoribonuclease and PAP phosphatase NrnA: B9H02_06400.
  O-Succinyl-L-homoserine + Hydrogen sulfide => Succinate + L-Homocysteine. O-Succinyl-L-homoserine + Hydrogen sulfide <=> L-Homocysteine + Succinate (R01288, EC 2.5.1.48). Catalysed by cystathionine gamma-synthase: B9H02_10820.
  Hydrogen sulfide => Polysulfide. n Hydrogen sulfide + n Quinone <=> Polysulfide + n Hydroquinone (R10152, EC 1.8.5.4). Catalysed by sulfide:quinone oxidoreductase: B9H02_10615.
  Thiosulfate <=> Hydrogen sulfide + Sulfite. Thiosulfate + Menaquinol <=> Sulfite + Hydrogen sulfide + Menaquinone (R10149, EC 1.8.5.5). Catalysed by thiosulfate reductase / polysulfide reductase chain A: B9H02_10550.
  L-Homoserine => O-Succinyl-L-homoserine. Succinyl-CoA + L-Homoserine <=> CoA + O-Succinyl-L-homoserine (R01777, EC 2.3.1.46). Catalysed by homoserine O-acetyltransferase/O-succinyltransferase: B9H02_07805.
  Trithionate + HO- + NAD+ + 2 H2O <=> 3 HSO3- + NADH + H+ (R00295, EC 1.8.1.22). Catalysed by dissimilatory sulfite reductase alpha subunit: B9H02_00140; dissimilatory sulfite reductase flavoprotein subunit: B9H02_00150.

Modules complete in this genome:
  Sulfide oxidation, sulfide => sulfur (M00985)
